Generic genome-scale metabolic model of Homo sapiens (lalith747/se23ucab012-imat-metabolic-pipeline): Transport reactions (part 3 of 22)
Organism: Homo sapiens
4018 reactions and 538 genes.

- citrulline [cytosol] + Na+ [extracellular] + serine [extracellular] => citrulline [extracellular] + Na+ [cytosol] + serine [cytosol]. transport of citrulline and serine (cytosol to extracellular), encoded by SLC7A6. PMID 14770309, 14770310.
- citrulline [extracellular] + methionine [cytosol] => citrulline [cytosol] + methionine [extracellular]. transport of citrulline and methionine (cytosol to extracellular), encoded by SLC7A9 and SLC7A6 and SLC3A1. PMID 14770309, 14770310.
- citrulline [cytosol] + methionine [extracellular] + Na+ [extracellular] => citrulline [extracellular] + methionine [cytosol] + Na+ [cytosol]. transport of citrulline and methionine (cytosol to extracellular), encoded by SLC7A6. PMID 14770309, 14770310.
- citrulline [extracellular] + tryptophan [cytosol] => citrulline [cytosol] + tryptophan [extracellular]. transport of citrulline and tryptophan (cytosol to extracellular), encoded by SLC7A9 and SLC7A6 and SLC3A1. PMID 14770309, 14770310.
- citrulline [cytosol] + Na+ [extracellular] + phenylalanine [extracellular] => citrulline [extracellular] + Na+ [cytosol] + phenylalanine [cytosol]. transport of citrulline and phenylalanine (cytosol to extracellular), encoded by SLC7A6. PMID 14770309, 14770310.
- citrulline [extracellular] + phenylalanine [cytosol] => citrulline [cytosol] + phenylalanine [extracellular]. transport of citrulline and phenylalanine (cytosol to extracellular), encoded by SLC7A9 and SLC7A6 and SLC3A1. PMID 14770309, 14770310.
- citrulline [cytosol] + Na+ [extracellular] + tyrosine [extracellular] => citrulline [extracellular] + Na+ [cytosol] + tyrosine [cytosol]. transport of citrulline and tyrosine (cytosol to extracellular), encoded by SLC7A6. PMID 14770309, 14770310.
- citrulline [extracellular] + tyrosine [cytosol] => citrulline [cytosol] + tyrosine [extracellular]. transport of citrulline and tyrosine (cytosol to extracellular), encoded by SLC7A9 and SLC7A6 and SLC3A1. PMID 14770309, 14770310.
- citrulline [cytosol] + cysteine [extracellular] + Na+ [extracellular] => citrulline [extracellular] + cysteine [cytosol] + Na+ [cytosol]. transport of citrulline and cysteine (cytosol to extracellular), encoded by SLC7A6. PMID 14770309, 14770310.
- citrulline [extracellular] + cysteine [cytosol] => citrulline [cytosol] + cysteine [extracellular]. transport of citrulline and cysteine (cytosol to extracellular), encoded by SLC7A9 and SLC7A6 and SLC3A1. PMID 14770309, 14770310.
- citrulline [cytosol] + leucine [extracellular] + Na+ [extracellular] => citrulline [extracellular] + leucine [cytosol] + Na+ [cytosol]. transport of citrulline and leucine (cytosol to extracellular), no gene assigned. PMID 14770309, 14770310.
- citrulline [extracellular] + leucine [cytosol] => citrulline [cytosol] + leucine [extracellular]. transport of citrulline and leucine (cytosol to extracellular), encoded by SLC7A9 and SLC7A6 and SLC3A1. PMID 14770309, 14770310.
- citrulline [cytosol] + Na+ [extracellular] + proline [extracellular] => citrulline [extracellular] + Na+ [cytosol] + proline [cytosol]. transport of citrulline and proline (cytosol to extracellular), encoded by SLC7A6. PMID 14770309, 14770310.
- citrulline [extracellular] + proline [cytosol] => citrulline [cytosol] + proline [extracellular]. transport of citrulline and proline (cytosol to extracellular), encoded by SLC7A9 and SLC7A6 and SLC3A1. PMID 14770309, 14770310.
- citrulline [cytosol] + Na+ [extracellular] + threonine [extracellular] => citrulline [extracellular] + Na+ [cytosol] + threonine [cytosol]. transport of citrulline and threonine (cytosol to extracellular), encoded by SLC7A6. PMID 14770309, 14770310.
- asparagine [cytosol] + citrulline [extracellular] => asparagine [extracellular] + citrulline [cytosol]. transport of asparagine and citrulline (cytosol to extracellular), encoded by SLC7A9 and SLC7A6 and SLC3A1. PMID 14770309, 14770310.
- asparagine [extracellular] => asparagine [cytosol]. transport of asparagine (cytosol to extracellular), encoded by (SLC7A8 and SLC3A2) or SLC7A5 or SLC36A1 or SLC43A1 or SLC7A7. PMID 12930836, 16288981, 911815, 10049700, 10574970, 11389679, 11557028, 11564694, 12824232, 14574404.
- asparagine [cytosol] => asparagine [mitochondria]. transport of asparagine (cytosol to mitochondria), no gene assigned. PMID 11452978.
- asparagine [cytosol] + glycine [extracellular] <=> asparagine [extracellular] + glycine [cytosol]. transport of asparagine and glycine (cytosol to extracellular), no gene assigned. PMID 14770309, 14770310.
- asparagine [extracellular] + Na+ [extracellular] => asparagine [cytosol] + Na+ [cytosol]. transport of asparagine (cytosol to extracellular), encoded by SLC6A15 or SLC38A1 or SLC38A2 or SLC38A4. PMID 12845534, 10823827, 11452978, 15632147.
- asparagine [cytosol] + glutamine [extracellular] <=> asparagine [extracellular] + glutamine [cytosol]. transport of asparagine and glutamine (cytosol to extracellular), encoded by SLC7A5. PMID 14770309, 14770310.
- asparagine [extracellular] + H+ [cytosol] + 2 Na+ [extracellular] => asparagine [cytosol] + H+ [extracellular] + 2 Na+ [cytosol]. transport of asparagine (cytosol to extracellular), encoded by SLC38A5 or SLC38A3.
- asparagine [cytosol] + serine [extracellular] <=> asparagine [extracellular] + serine [cytosol]. transport of asparagine and serine (cytosol to extracellular), encoded by SLC7A5. PMID 14770309, 14770310.
- asparagine [cytosol] + methionine [extracellular] <=> asparagine [extracellular] + methionine [cytosol]. transport of asparagine and methionine (cytosol to extracellular), encoded by SLC7A5. PMID 14770309, 14770310.
- asparagine [cytosol] + tryptophan [extracellular] <=> asparagine [extracellular] + tryptophan [cytosol]. transport of asparagine and tryptophan (cytosol to extracellular), encoded by SLC7A5. PMID 14770309, 14770310.
- asparagine [cytosol] + phenylalanine [extracellular] <=> asparagine [extracellular] + phenylalanine [cytosol]. transport of asparagine and phenylalanine (cytosol to extracellular), encoded by SLC7A5. PMID 14770309, 14770310.
- asparagine [cytosol] + tyrosine [extracellular] <=> asparagine [extracellular] + tyrosine [cytosol]. transport of asparagine and tyrosine (cytosol to extracellular), encoded by SLC7A5. PMID 14770309, 14770310.
- asparagine [cytosol] + cysteine [extracellular] <=> asparagine [extracellular] + cysteine [cytosol]. transport of asparagine and cysteine (cytosol to extracellular), encoded by SLC7A5. PMID 14770309, 14770310.
- asparagine [cytosol] + leucine [extracellular] <=> asparagine [extracellular] + leucine [cytosol]. transport of asparagine and leucine (cytosol to extracellular), encoded by SLC7A5. PMID 14770309, 14770310.
- asparagine [cytosol] + proline [extracellular] <=> asparagine [extracellular] + proline [cytosol]. transport of asparagine and proline (cytosol to extracellular), encoded by SLC7A5. PMID 14770309, 14770310.
- asparagine [cytosol] + valine [extracellular] <=> asparagine [extracellular] + valine [cytosol]. transport of asparagine and valine (cytosol to extracellular), encoded by SLC7A5. PMID 14770309, 14770310.
- asparagine [cytosol] + threonine [extracellular] <=> asparagine [extracellular] + threonine [cytosol]. transport of asparagine and threonine (cytosol to extracellular), encoded by SLC7A5. PMID 14770309, 14770310.
- asparagine [cytosol] + homoserine [extracellular] <=> asparagine [extracellular] + homoserine [cytosol]. transport of asparagine and homoserine (cytosol to extracellular), encoded by SLC7A5. PMID 14770309, 14770310.
- asparagine [cytosol] + isoleucine [extracellular] <=> asparagine [extracellular] + isoleucine [cytosol]. transport of asparagine and isoleucine (cytosol to extracellular), encoded by SLC7A5. PMID 14770309, 14770310.
- asparagine [extracellular] + glycine [cytosol] + Na+ [extracellular] => asparagine [cytosol] + glycine [extracellular] + Na+ [cytosol]. transport of asparagine and glycine (cytosol to extracellular), encoded by SLC7A6. PMID 14770309, 14770310.
- asparagine [cytosol] + glycine [extracellular] + Na+ [extracellular] => asparagine [extracellular] + glycine [cytosol] + Na+ [cytosol]. transport of asparagine and glycine (cytosol to extracellular), no gene assigned. PMID 14770309, 14770310.
- asparagine [extracellular] + glutamine [cytosol] + Na+ [extracellular] => asparagine [cytosol] + glutamine [extracellular] + Na+ [cytosol]. transport of asparagine and glutamine (cytosol to extracellular), encoded by SLC1A5. PMID 14770309, 14770310.
- asparagine [cytosol] + glutamine [extracellular] + Na+ [extracellular] => asparagine [extracellular] + glutamine [cytosol] + Na+ [cytosol]. transport of asparagine and glutamine (cytosol to extracellular), encoded by SLC1A5. PMID 14770309, 14770310.
- asparagine [extracellular] + Na+ [extracellular] + serine [cytosol] => asparagine [cytosol] + Na+ [cytosol] + serine [extracellular]. transport of asparagine and serine (cytosol to extracellular), encoded by SLC7A6 or SLC1A5. PMID 14770309, 14770310.
- asparagine [cytosol] + Na+ [extracellular] + serine [extracellular] => asparagine [extracellular] + Na+ [cytosol] + serine [cytosol]. transport of asparagine and serine (cytosol to extracellular), encoded by SLC1A5. PMID 14770309, 14770310.
- asparagine [extracellular] + cysteine [cytosol] + Na+ [extracellular] => asparagine [cytosol] + cysteine [extracellular] + Na+ [cytosol]. transport of asparagine and cysteine (cytosol to extracellular), encoded by SLC1A5. PMID 14770309, 14770310.
- asparagine [cytosol] + methionine [extracellular] + Na+ [extracellular] => asparagine [extracellular] + methionine [cytosol] + Na+ [cytosol]. transport of asparagine and methionine (cytosol to extracellular), encoded by SLC7A6 or SLC7A5. PMID 14770309, 14770310.
- asparagine [extracellular] + Na+ [extracellular] + proline [cytosol] => asparagine [cytosol] + Na+ [cytosol] + proline [extracellular]. transport of asparagine and proline (cytosol to extracellular), no gene assigned. PMID 14770309, 14770310.
- asparagine [cytosol] + Na+ [extracellular] + tryptophan [extracellular] => asparagine [extracellular] + Na+ [cytosol] + tryptophan [cytosol]. transport of asparagine and tryptophan (cytosol to extracellular), encoded by SLC7A5. PMID 14770309, 14770310.
- asparagine [extracellular] + Na+ [extracellular] + valine [cytosol] => asparagine [cytosol] + Na+ [cytosol] + valine [extracellular]. transport of asparagine and valine (cytosol to extracellular), no gene assigned. PMID 14770309, 14770310.
- asparagine [cytosol] + Na+ [extracellular] + phenylalanine [extracellular] => asparagine [extracellular] + Na+ [cytosol] + phenylalanine [cytosol]. transport of asparagine and phenylalanine (cytosol to extracellular), encoded by SLC7A6. PMID 14770309, 14770310.
- asparagine [extracellular] + Na+ [extracellular] + threonine [cytosol] => asparagine [cytosol] + Na+ [cytosol] + threonine [extracellular]. transport of asparagine and threonine (cytosol to extracellular), encoded by SLC7A6 or SLC1A5. PMID 14770309, 14770310.
- asparagine [cytosol] + Na+ [extracellular] + tyrosine [extracellular] => asparagine [extracellular] + Na+ [cytosol] + tyrosine [cytosol]. transport of asparagine and tyrosine (cytosol to extracellular), encoded by SLC7A6. PMID 14770309, 14770310.
- asparagine [extracellular] + homoserine [cytosol] + Na+ [extracellular] => asparagine [cytosol] + homoserine [extracellular] + Na+ [cytosol]. transport of asparagine and homoserine (cytosol to extracellular), no gene assigned. PMID 14770309, 14770310.
- asparagine [cytosol] + cysteine [extracellular] + Na+ [extracellular] => asparagine [extracellular] + cysteine [cytosol] + Na+ [cytosol]. transport of asparagine and cysteine (cytosol to extracellular), encoded by SLC1A5 or SLC1A4. PMID 14770309, 14770310.
- asparagine [extracellular] + isoleucine [cytosol] + Na+ [extracellular] => asparagine [cytosol] + isoleucine [extracellular] + Na+ [cytosol]. transport of asparagine and isoleucine (cytosol to extracellular), no gene assigned. PMID 14770309, 14770310.
- asparagine [cytosol] + leucine [extracellular] + Na+ [extracellular] => asparagine [extracellular] + leucine [cytosol] + Na+ [cytosol]. transport of asparagine and leucine (cytosol to extracellular), encoded by SLC7A6. PMID 14770309, 14770310.
- asparagine [extracellular] + lysine [cytosol] + Na+ [extracellular] => asparagine [cytosol] + lysine [extracellular] + Na+ [cytosol]. transport of asparagine and lysine (cytosol to extracellular), encoded by SLC7A6. PMID 14770309, 14770310.
- asparagine [cytosol] + Na+ [extracellular] + proline [extracellular] => asparagine [extracellular] + Na+ [cytosol] + proline [cytosol]. transport of asparagine and proline (cytosol to extracellular), no gene assigned. PMID 14770309, 14770310.
- asparagine [extracellular] + Na+ [extracellular] + ornithine [cytosol] => asparagine [cytosol] + Na+ [cytosol] + ornithine [extracellular]. transport of asparagine and ornithine (cytosol to extracellular), encoded by SLC7A6. PMID 14770309, 14770310.
- asparagine [cytosol] + Na+ [extracellular] + valine [extracellular] => asparagine [extracellular] + Na+ [cytosol] + valine [cytosol]. transport of asparagine and valine (cytosol to extracellular), no gene assigned. PMID 14770309, 14770310.
- asparagine [extracellular] + histidine [cytosol] + Na+ [extracellular] => asparagine [cytosol] + histidine [extracellular] + Na+ [cytosol]. transport of asparagine and histidine (cytosol to extracellular), encoded by SLC7A6. PMID 14770309, 14770310.
- asparagine [cytosol] + Na+ [extracellular] + threonine [extracellular] => asparagine [extracellular] + Na+ [cytosol] + threonine [cytosol]. transport of asparagine and threonine (cytosol to extracellular), encoded by SLC1A5. PMID 14770309, 14770310.
- asparagine [extracellular] + H+ [cytosol] + Na+ [extracellular] => asparagine [cytosol] + H+ [extracellular] + Na+ [cytosol]. transport of asparagine (cytosol to extracellular), encoded by SLC38A5 or SLC38A1 or SLC38A2 or SLC38A4. PMID 12845534.
- asparagine [cytosol] + homoserine [extracellular] + Na+ [extracellular] => asparagine [extracellular] + homoserine [cytosol] + Na+ [cytosol]. transport of asparagine and homoserine (cytosol to extracellular), no gene assigned. PMID 14770309, 14770310.
- asparagine [extracellular] + chloride [extracellular] + 2 Na+ [extracellular] => asparagine [cytosol] + chloride [cytosol] + 2 Na+ [cytosol]. Transport of L-Asparagine by Atb0 Transporter, encoded by SLC6A14. PMID 18195088.
- asparagine [cytosol] + isoleucine [extracellular] + Na+ [extracellular] => asparagine [extracellular] + isoleucine [cytosol] + Na+ [cytosol]. transport of asparagine and isoleucine (cytosol to extracellular), encoded by SLC7A6. PMID 14770309, 14770310.
- asparagine [extracellular] + chloride [extracellular] + Na+ [extracellular] => asparagine [cytosol] + chloride [cytosol] + Na+ [cytosol]. Asparagine Transport by B0At3, encoded by CLTRN and SLC6A18.
- asparagine [cytosol] + lysine [extracellular] => asparagine [extracellular] + lysine [cytosol]. transport of asparagine and lysine (cytosol to extracellular), encoded by SLC7A9 and SLC7A6 and SLC3A1. PMID 14770309, 14770310.
- lysine [cytosol] + ornithine [extracellular] <=> lysine [extracellular] + ornithine [cytosol]. transport of lysine and ornithine (cytosol to extracellular), encoded by SLC7A6 or SLC7A5. PMID 14770309, 14770310.
- lysine [extracellular] => lysine [cytosol]. transport of lysine (cytosol to extracellular), encoded by SLC7A2 or SLC7A1 or SLC7A3. PMID 17466261, 7718542, 10049700, 10072483, 10391915, 10574970, 11004451, 11311135, 11389679, 11557028, 11564694, 11742812, 11827462, 12117417, 12824232, 14574404, 14770310, 7690540, 9751058, 9759917, 12883891, 16288981, 1904693, 4424190, 6432599, 9868191, 15465786, 16082501.
- glycine [extracellular] + lysine [cytosol] + Na+ [extracellular] => glycine [cytosol] + lysine [extracellular] + Na+ [cytosol]. transport of glycine and lysine (cytosol to extracellular), encoded by SLC7A6. PMID 14770309, 14770310.
- glutamine [cytosol] + glycine [extracellular] <=> glutamine [extracellular] + glycine [cytosol]. transport of glutamine and glycine (cytosol to extracellular), encoded by SLC7A5. PMID 14770309, 14770310.
- glutamine [cytosol] <=> glutamine [extracellular]. transport of glutamine (cytosol to extracellular), encoded by (SLC7A8 and SLC3A2) or SLC7A5 or SLC36A1 or SLC43A1 or SLC7A7. PMID 12930836, 16288981, 911815, 10049700, 10574970, 11389679, 11557028, 11564694, 12824232, 14574404.
- glutamine [extracellular] + Na+ [extracellular] => glutamine [cytosol] + Na+ [cytosol]. transport of glutamine (cytosol to extracellular), encoded by SLC6A15 or SLC1A5 or SLC38A1 or SLC38A2 or SLC38A4 or SLC6A19. PMID 12845534, 10823827, 11452978, 15632147.
- glutamine [cytosol] => glutamine [mitochondria]. L-Glutamine Transport via Electroneutral Transporter, no gene assigned.
- glutamine [mitochondria] + H+ [inner mitochondria] => glutamine [cytosol] + H+ [mitochondria]. transport of glutamine (cytosol to mitochondria), no gene assigned.
- glutamine [cytosol] + H+ [inner mitochondria] => glutamine [mitochondria] + H+ [mitochondria]. transport of glutamine (cytosol to mitochondria), no gene assigned. PMID 11004451, 2015813.
- glutamine [cytosol] + serine [extracellular] <=> glutamine [extracellular] + serine [cytosol]. transport of glutamine and serine (cytosol to extracellular), encoded by SLC7A5 or SLC7A10 or SLC3A2. PMID 14770309, 14770310.
- glutamine [cytosol] + methionine [extracellular] <=> glutamine [extracellular] + methionine [cytosol]. transport of glutamine and methionine (cytosol to extracellular), encoded by SLC7A5. PMID 14770309, 14770310.
- glutamine [cytosol] + tryptophan [extracellular] <=> glutamine [extracellular] + tryptophan [cytosol]. transport of glutamine and tryptophan (cytosol to extracellular), encoded by SLC7A5. PMID 14770309, 14770310.
- glutamine [cytosol] + phenylalanine [extracellular] <=> glutamine [extracellular] + phenylalanine [cytosol]. transport of glutamine and phenylalanine (cytosol to extracellular), encoded by SLC7A5. PMID 14770309, 14770310.
- glutamine [cytosol] + tyrosine [extracellular] <=> glutamine [extracellular] + tyrosine [cytosol]. transport of glutamine and tyrosine (cytosol to extracellular), encoded by SLC7A5. PMID 14770309, 14770310.
- cysteine [cytosol] + glutamine [extracellular] <=> cysteine [extracellular] + glutamine [cytosol]. transport of cysteine and glutamine (cytosol to extracellular), encoded by (SLC7A10 and SLC3A2) or (SLC7A5 and SLC3A2). PMID 14770309, 14770310.
- cysteine [extracellular] => cysteine [cytosol]. transport of cysteine (cytosol to extracellular), encoded by (SLC7A8 and SLC3A2) or SLC7A5 or SLC7A10 or SLC43A1 or SLC7A7 or SLC7A3. PMID 12930836, 16288981, 911815, 10049700, 10574970, 11389679, 11557028, 11564694, 12824232, 14574404.
- cysteine [cytosol] => cysteine [mitochondria]. transport of cysteine (cytosol to mitochondria), no gene assigned. PMID 911815, 12930836, 16288981.
- cysteine [cytosol] + glycine [extracellular] <=> cysteine [extracellular] + glycine [cytosol]. transport of cysteine and glycine (cytosol to extracellular), encoded by (SLC7A8 and SLC3A2) or SLC7A5. PMID 14770309, 14770310.
- cysteine [cytosol] + serine [extracellular] <=> cysteine [extracellular] + serine [cytosol]. transport of cysteine and serine (cytosol to extracellular), encoded by SLC7A5. PMID 14770309, 14770310.
- cysteine [cytosol] + methionine [extracellular] <=> cysteine [extracellular] + methionine [cytosol]. transport of cysteine and methionine (cytosol to extracellular), encoded by SLC7A5. PMID 14770309, 14770310.
- cysteine [cytosol] + tryptophan [extracellular] <=> cysteine [extracellular] + tryptophan [cytosol]. transport of cysteine and tryptophan (cytosol to extracellular), encoded by SLC7A5. PMID 14770309, 14770310.
- cysteine [cytosol] + phenylalanine [extracellular] <=> cysteine [extracellular] + phenylalanine [cytosol]. transport of cysteine and phenylalanine (cytosol to extracellular), encoded by SLC7A5. PMID 14770309, 14770310.
- cysteine [cytosol] + tyrosine [extracellular] <=> cysteine [extracellular] + tyrosine [cytosol]. transport of cysteine and tyrosine (cytosol to extracellular), encoded by SLC7A5. PMID 14770309, 14770310.
- cysteine [extracellular] + leucine [cytosol] => cysteine [cytosol] + leucine [extracellular]. transport of cysteine and leucine (cytosol to extracellular), encoded by SLC7A9 and SLC3A1. PMID 14770309, 14770310.
- cysteine [cytosol] + proline [extracellular] <=> cysteine [extracellular] + proline [cytosol]. transport of cysteine and proline (cytosol to extracellular), encoded by SLC7A5. PMID 14770309, 14770310.
- cysteine [cytosol] + valine [extracellular] <=> cysteine [extracellular] + valine [cytosol]. transport of cysteine and valine (cytosol to extracellular), encoded by SLC7A5. PMID 14770309, 14770310.
- cysteine [cytosol] + threonine [extracellular] <=> cysteine [extracellular] + threonine [cytosol]. transport of cysteine and threonine (cytosol to extracellular), encoded by SLC7A5. PMID 14770309, 14770310.
- cysteine [cytosol] + homoserine [extracellular] <=> cysteine [extracellular] + homoserine [cytosol]. transport of cysteine and homoserine (cytosol to extracellular), encoded by SLC7A5. PMID 14770309, 14770310.
- cysteine [cytosol] + isoleucine [extracellular] <=> cysteine [extracellular] + isoleucine [cytosol]. transport of cysteine and isoleucine (cytosol to extracellular), encoded by SLC7A5. PMID 14770309, 14770310.
- cysteine [extracellular] + glycine [cytosol] + Na+ [extracellular] => cysteine [cytosol] + glycine [extracellular] + Na+ [cytosol]. transport of cysteine and glycine (cytosol to extracellular), encoded by SLC7A6. PMID 14770309, 14770310.
- cysteine [cytosol] + glycine [extracellular] + Na+ [extracellular] => cysteine [extracellular] + glycine [cytosol] + Na+ [cytosol]. transport of cysteine and glycine (cytosol to extracellular), encoded by SLC7A6 or SLC7A5. PMID 14770309, 14770310.
- cysteine [extracellular] + glutamine [cytosol] + Na+ [extracellular] => cysteine [cytosol] + glutamine [extracellular] + Na+ [cytosol]. transport of cysteine and glutamine (cytosol to extracellular), encoded by SLC7A6 or SLC1A5 or SLC1A4. PMID 14770309, 14770310.
- cysteine [cytosol] + glutamine [extracellular] + Na+ [extracellular] => cysteine [extracellular] + glutamine [cytosol] + Na+ [cytosol]. transport of cysteine and glutamine (cytosol to extracellular), encoded by SLC7A6 or SLC1A5. PMID 14770309, 14770310.
- cysteine [extracellular] + Na+ [extracellular] + serine [cytosol] => cysteine [cytosol] + Na+ [cytosol] + serine [extracellular]. transport of cysteine and serine (cytosol to extracellular), encoded by SLC1A5 or SLC1A4. PMID 14770309, 14770310.
- cysteine [cytosol] + Na+ [extracellular] + serine [extracellular] => cysteine [extracellular] + Na+ [cytosol] + serine [cytosol]. transport of cysteine and serine (cytosol to extracellular), encoded by SLC7A6 or SLC1A5 or SLC1A4. PMID 14770309, 14770310.
- cysteine [extracellular] + methionine [cytosol] + Na+ [extracellular] => cysteine [cytosol] + methionine [extracellular] + Na+ [cytosol]. transport of cysteine and methionine (cytosol to extracellular), encoded by SLC7A6. PMID 14770309, 14770310.
- cysteine [cytosol] + methionine [extracellular] + Na+ [extracellular] => cysteine [extracellular] + methionine [cytosol] + Na+ [cytosol]. transport of cysteine and methionine (cytosol to extracellular), encoded by SLC7A5. PMID 14770309, 14770310.
- cysteine [extracellular] + Na+ [extracellular] + tryptophan [cytosol] => cysteine [cytosol] + Na+ [cytosol] + tryptophan [extracellular]. transport of cysteine and tryptophan (cytosol to extracellular), encoded by SLC7A6. PMID 14770309, 14770310.
- cysteine [cytosol] + Na+ [extracellular] + tryptophan [extracellular] => cysteine [extracellular] + Na+ [cytosol] + tryptophan [cytosol]. transport of cysteine and tryptophan (cytosol to extracellular), encoded by SLC7A5. PMID 14770309, 14770310.
- cysteine [extracellular] + Na+ [extracellular] + phenylalanine [cytosol] => cysteine [cytosol] + Na+ [cytosol] + phenylalanine [extracellular]. transport of cysteine and phenylalanine (cytosol to extracellular), no gene assigned. PMID 14770309, 14770310.
- cysteine [cytosol] + Na+ [extracellular] + phenylalanine [extracellular] => cysteine [extracellular] + Na+ [cytosol] + phenylalanine [cytosol]. transport of cysteine and phenylalanine (cytosol to extracellular), no gene assigned. PMID 14770309, 14770310.
- cysteine [extracellular] + Na+ [extracellular] + tyrosine [cytosol] => cysteine [cytosol] + Na+ [cytosol] + tyrosine [extracellular]. transport of cysteine and tyrosine (cytosol to extracellular), no gene assigned. PMID 14770309, 14770310.
- cysteine [cytosol] + Na+ [extracellular] + tyrosine [extracellular] => cysteine [extracellular] + Na+ [cytosol] + tyrosine [cytosol]. transport of cysteine and tyrosine (cytosol to extracellular), encoded by SLC7A6. PMID 14770309, 14770310.
- cysteine [extracellular] + leucine [cytosol] + Na+ [extracellular] => cysteine [cytosol] + leucine [extracellular] + Na+ [cytosol]. transport of cysteine and leucine (cytosol to extracellular), encoded by SLC7A6. PMID 14770309, 14770310.
- cysteine [cytosol] + leucine [extracellular] + Na+ [extracellular] => cysteine [extracellular] + leucine [cytosol] + Na+ [cytosol]. transport of cysteine and leucine (cytosol to extracellular), encoded by SLC7A6. PMID 14770309, 14770310.
- cysteine [extracellular] + Na+ [extracellular] + proline [cytosol] => cysteine [cytosol] + Na+ [cytosol] + proline [extracellular]. transport of cysteine and proline (cytosol to extracellular), encoded by SLC7A6. PMID 14770309, 14770310.
- cysteine [cytosol] + Na+ [extracellular] + threonine [extracellular] => cysteine [extracellular] + Na+ [cytosol] + threonine [cytosol]. transport of cysteine and threonine (cytosol to extracellular), encoded by SLC1A5 or SLC1A4. PMID 14770309, 14770310.
- cysteine [extracellular] + Na+ [extracellular] + valine [cytosol] => cysteine [cytosol] + Na+ [cytosol] + valine [extracellular]. transport of cysteine and valine (cytosol to extracellular), no gene assigned. PMID 14770309, 14770310.
- cysteine [cytosol] + isoleucine [extracellular] + Na+ [extracellular] => cysteine [extracellular] + isoleucine [cytosol] + Na+ [cytosol]. transport of cysteine and isoleucine (cytosol to extracellular), encoded by SLC7A6. PMID 14770309, 14770310.
- cysteine [extracellular] + Na+ [extracellular] + threonine [cytosol] => cysteine [cytosol] + Na+ [cytosol] + threonine [extracellular]. transport of cysteine and threonine (cytosol to extracellular), encoded by SLC1A5 or SLC1A4. PMID 14770309, 14770310.
- cysteine [cytosol] + lysine [extracellular] => cysteine [extracellular] + lysine [cytosol]. transport of cysteine and lysine (cytosol to extracellular), encoded by SLC7A9 and SLC7A6 and SLC3A1. PMID 14770309, 14770310.
- cysteine [extracellular] + homoserine [cytosol] + Na+ [extracellular] => cysteine [cytosol] + homoserine [extracellular] + Na+ [cytosol]. transport of cysteine and homoserine (cytosol to extracellular), no gene assigned. PMID 14770309, 14770310.
- cysteine [cytosol] + ornithine [extracellular] => cysteine [extracellular] + ornithine [cytosol]. transport of cysteine and ornithine (cytosol to extracellular), encoded by SLC7A9 and SLC7A6 and SLC3A1. PMID 14770309, 14770310.
- cysteine [extracellular] + isoleucine [cytosol] + Na+ [extracellular] => cysteine [cytosol] + isoleucine [extracellular] + Na+ [cytosol]. transport of cysteine and isoleucine (cytosol to extracellular), encoded by SLC7A6. PMID 14770309, 14770310.
- cysteine [cytosol] + histidine [extracellular] => cysteine [extracellular] + histidine [cytosol]. transport of cysteine and histidine (cytosol to extracellular), encoded by SLC7A9 and SLC7A6 and SLC3A1. PMID 14770309, 14770310.
- cysteine [extracellular] + lysine [cytosol] + Na+ [extracellular] => cysteine [cytosol] + lysine [extracellular] + Na+ [cytosol]. transport of cysteine and lysine (cytosol to extracellular), encoded by SLC7A6. PMID 14770309, 14770310.
- cysteine [extracellular] + H+ [cytosol] + Na+ [extracellular] <=> cysteine [cytosol] + H+ [extracellular] + Na+ [cytosol]. transport of cysteine (cytosol to extracellular), encoded by SLC38A5. PMID 12845534, 4652039, 18195088.
- glycine [cytosol] + lysine [extracellular] => glycine [extracellular] + lysine [cytosol]. transport of glycine and lysine (cytosol to extracellular), encoded by SLC7A9 and SLC7A6 and SLC3A1. PMID 14770309, 14770310.
- glycine [extracellular] => glycine [cytosol]. transport of glycine (cytosol to extracellular), encoded by (SLC7A8 and SLC3A2) or SLC7A5 or SLC36A1 or SLC7A10 or SLC43A1 or SLC6A18. PMID 12930836, 16288981, 911815, 10049700, 10574970, 11389679, 11557028, 11564694, 12824232, 14574404.
- glycine [cytosol] + serine [extracellular] <=> glycine [extracellular] + serine [cytosol]. transport of glycine and serine (cytosol to extracellular), encoded by SLC7A5 or SLC7A10 or SLC3A2. PMID 14770309, 14770310.
- glycine [extracellular] + Na+ [extracellular] => glycine [cytosol] + Na+ [cytosol]. transport of glycine (cytosol to extracellular), encoded by SLC38A1 or SLC38A2 or SLC38A4 or SLC6A19. PMID 12845534, 10823827, 11452978, 15632147.
- glycine [cytosol] + methionine [extracellular] <=> glycine [extracellular] + methionine [cytosol]. transport of glycine and methionine (cytosol to extracellular), encoded by SLC7A5. PMID 14770309, 14770310.
- chloride [extracellular] + glycine [extracellular] + 3 Na+ [extracellular] => chloride [cytosol] + glycine [cytosol] + 3 Na+ [cytosol]. transport of chloride and glycine (cytosol to extracellular), encoded by SLC6A5.
- glycine [cytosol] + tryptophan [extracellular] <=> glycine [extracellular] + tryptophan [cytosol]. transport of glycine and tryptophan (cytosol to extracellular), encoded by SLC7A5. PMID 14770309, 14770310.
- glycine [cytosol] + phenylalanine [extracellular] <=> glycine [extracellular] + phenylalanine [cytosol]. transport of glycine and phenylalanine (cytosol to extracellular), encoded by SLC7A5. PMID 14770309, 14770310.
- glycine [cytosol] + tyrosine [extracellular] <=> glycine [extracellular] + tyrosine [cytosol]. transport of glycine and tyrosine (cytosol to extracellular), encoded by SLC7A5. PMID 14770309, 14770310.
- glycine [cytosol] + leucine [extracellular] <=> glycine [extracellular] + leucine [cytosol]. transport of glycine and leucine (cytosol to extracellular), encoded by SLC7A5. PMID 14770309, 14770310.
- glycine [cytosol] + valine [extracellular] <=> glycine [extracellular] + valine [cytosol]. transport of glycine and valine (cytosol to extracellular), encoded by SLC7A5. PMID 14770309, 14770310.
- glycine [cytosol] + threonine [extracellular] <=> glycine [extracellular] + threonine [cytosol]. transport of glycine and threonine (cytosol to extracellular), encoded by SLC7A5 or SLC7A10 or SLC3A2. PMID 14770309, 14770310.
- glycine [cytosol] + homoserine [extracellular] <=> glycine [extracellular] + homoserine [cytosol]. transport of glycine and homoserine (cytosol to extracellular), encoded by SLC7A5. PMID 14770309, 14770310.
- glycine [cytosol] + isoleucine [extracellular] <=> glycine [extracellular] + isoleucine [cytosol]. transport of glycine and isoleucine (cytosol to extracellular), encoded by SLC7A5. PMID 14770309, 14770310.
- glutamine [cytosol] + glycine [extracellular] + Na+ [extracellular] => glutamine [extracellular] + glycine [cytosol] + Na+ [cytosol]. transport of glutamine and glycine (cytosol to extracellular), encoded by SLC7A6. PMID 14770309, 14770310.
- glutamine [cytosol] + leucine [extracellular] <=> glutamine [extracellular] + leucine [cytosol]. transport of glutamine and leucine (cytosol to extracellular), encoded by SLC7A5. PMID 14770309, 14770310.
- glutamine [cytosol] + proline [extracellular] <=> glutamine [extracellular] + proline [cytosol]. transport of glutamine and proline (cytosol to extracellular), encoded by SLC7A5. PMID 14770309, 14770310.
- glutamine [cytosol] + valine [extracellular] <=> glutamine [extracellular] + valine [cytosol]. transport of glutamine and valine (cytosol to extracellular), encoded by SLC7A5. PMID 14770309, 14770310.
- glutamine [cytosol] + threonine [extracellular] <=> glutamine [extracellular] + threonine [cytosol]. transport of glutamine and threonine (cytosol to extracellular), encoded by SLC7A5 or SLC7A10 or SLC3A2. PMID 14770309, 14770310.
- glutamine [cytosol] + homoserine [extracellular] <=> glutamine [extracellular] + homoserine [cytosol]. transport of glutamine and homoserine (cytosol to extracellular), encoded by SLC7A5. PMID 14770309, 14770310.
- glutamine [cytosol] + isoleucine [extracellular] <=> glutamine [extracellular] + isoleucine [cytosol]. transport of glutamine and isoleucine (cytosol to extracellular), encoded by SLC7A5. PMID 14770309, 14770310.
- glutamine [extracellular] + glycine [cytosol] + Na+ [extracellular] => glutamine [cytosol] + glycine [extracellular] + Na+ [cytosol]. transport of glutamine and glycine (cytosol to extracellular), encoded by SLC7A5. PMID 14770309, 14770310.
- glutamine [cytosol] + Na+ [extracellular] + serine [extracellular] => glutamine [extracellular] + Na+ [cytosol] + serine [cytosol]. transport of glutamine and serine (cytosol to extracellular), encoded by SLC1A5. PMID 14770309, 14770310.
- glutamine [extracellular] + Na+ [extracellular] + serine [cytosol] => glutamine [cytosol] + Na+ [cytosol] + serine [extracellular]. transport of glutamine and serine (cytosol to extracellular), encoded by SLC7A6 or SLC1A5. PMID 14770309, 14770310.
- glutamine [cytosol] + methionine [extracellular] + Na+ [extracellular] => glutamine [extracellular] + methionine [cytosol] + Na+ [cytosol]. transport of glutamine and methionine (cytosol to extracellular), encoded by SLC7A5. PMID 14770309, 14770310.
- glutamine [extracellular] + methionine [cytosol] + Na+ [extracellular] => glutamine [cytosol] + methionine [extracellular] + Na+ [cytosol]. transport of glutamine and methionine (cytosol to extracellular), encoded by SLC7A6 or SLC7A5. PMID 14770309, 14770310.
- glutamine [cytosol] + Na+ [extracellular] + tryptophan [extracellular] => glutamine [extracellular] + Na+ [cytosol] + tryptophan [cytosol]. transport of glutamine and tryptophan (cytosol to extracellular), encoded by SLC7A6 or SLC7A5. PMID 14770309, 14770310.
- glutamine [extracellular] + Na+ [extracellular] + tryptophan [cytosol] => glutamine [cytosol] + Na+ [cytosol] + tryptophan [extracellular]. transport of glutamine and tryptophan (cytosol to extracellular), encoded by SLC7A6 or SLC7A5. PMID 14770309, 14770310.
- glutamine [cytosol] + Na+ [extracellular] + phenylalanine [extracellular] => glutamine [extracellular] + Na+ [cytosol] + phenylalanine [cytosol]. transport of glutamine and phenylalanine (cytosol to extracellular), encoded by SLC7A6. PMID 14770309, 14770310.
- glutamine [extracellular] + Na+ [extracellular] + phenylalanine [cytosol] => glutamine [cytosol] + Na+ [cytosol] + phenylalanine [extracellular]. transport of glutamine and phenylalanine (cytosol to extracellular), encoded by SLC7A5. PMID 14770309, 14770310.
- glutamine [cytosol] + Na+ [extracellular] + tyrosine [extracellular] => glutamine [extracellular] + Na+ [cytosol] + tyrosine [cytosol]. transport of glutamine and tyrosine (cytosol to extracellular), encoded by SLC7A6. PMID 14770309, 14770310.
- glutamine [extracellular] + Na+ [extracellular] + tyrosine [cytosol] => glutamine [cytosol] + Na+ [cytosol] + tyrosine [extracellular]. transport of glutamine and tyrosine (cytosol to extracellular), encoded by SLC7A6 or SLC7A5. PMID 14770309, 14770310.
- glutamine [cytosol] + leucine [extracellular] + Na+ [extracellular] => glutamine [extracellular] + leucine [cytosol] + Na+ [cytosol]. transport of glutamine and leucine (cytosol to extracellular), encoded by SLC7A6. PMID 14770309, 14770310.
- glutamine [extracellular] + leucine [cytosol] + Na+ [extracellular] => glutamine [cytosol] + leucine [extracellular] + Na+ [cytosol]. transport of glutamine and leucine (cytosol to extracellular), encoded by SLC7A6 or SLC7A5. PMID 14770309, 14770310.
- glutamine [cytosol] + Na+ [extracellular] + proline [extracellular] => glutamine [extracellular] + Na+ [cytosol] + proline [cytosol]. transport of glutamine and proline (cytosol to extracellular), encoded by SLC7A6. PMID 14770309, 14770310.
- glutamine [extracellular] + Na+ [extracellular] + proline [cytosol] => glutamine [cytosol] + Na+ [cytosol] + proline [extracellular]. transport of glutamine and proline (cytosol to extracellular), encoded by SLC7A6 or SLC7A5. PMID 14770309, 14770310.